purine nucleobases degradation I (anaerobic) in an organism or community that the file does not name
Subsystem of Prokaryote_Universal (emmamglass/reconstructor), a genome-scale metabolic model of an organism or community that the file does not name. It holds 11 reactions.
The model file names no subsystems; reactions are grouped by the subsystem or pathway that their identifiers have in BiGG, VMH, KEGG or MetaCyc, so a group may be only a fragment of its pathway.

1. RXN-8752
   H2O + 6,8-dihydroxypurine => 4 H+ + Urate  (cytosol)

2. RXN-8755
   H2O + Purine => 2 H+ + HYXN  (cytosol)

3. Guanine Deaminase, EC 3.5.4.3
   H2O + H+ + Guanine => NH3 + XAN  (cytosol)

4. RXN-8752
   H2O + 6,8-dihydroxypurine => 4 H+ + Urate  (cytosol)

5. RXN-8752
   H2O + 6,8-dihydroxypurine => 4 H+ + Urate  (cytosol)

6. RXN-8752
   H2O + 6,8-dihydroxypurine => 4 H+ + Urate  (cytosol)

7. RXN-8752
   H2O + 6,8-dihydroxypurine => 4 H+ + Urate  (cytosol)

8. RXN-8752
   H2O + 6,8-dihydroxypurine => 4 H+ + Urate  (cytosol)

9. rxn45959_c
   H2O + 2 NAD + 6,8-dihydroxypurine => 2 NADH + 2 H+ + Urate  (cytosol)

10. rxn47906_c, EC 1.21.4.2
   H2O + NH3 + Acetylphosphate + Ox-Thioredoxin <=> Phosphate + Glycine + H+ + Red-Thioredoxin  (cytosol)

11. 10-Formyltetrahydrofolate Amidohydrolase, EC 3.5.1.10
   H2O + FORMYL-THF-GLU-N <=> Formate + H+ + H4PteGlun  (cytosol)